Pathway: Glycerolipid metabolism - Chlamydia trachomatis G/9301
KEGG pathway ctv00561
Organism: Chlamydia trachomatis G/9301 (Prokaryotes > Bacteria > Chlamydiota > Chlamydia)
Genes are placed on KEGG's reference pathway by orthology. The organism may not use every step.
Class: Metabolism > Lipid metabolism

[Triacylglycerol biosynthesis (module M00089, partly present)]
Step 1: sn-Glycerol 3-phosphate => 1-Acyl-sn-glycerol 3-phosphate. sn-Glycerol 3-phosphate + Acyl-CoA <=> 1-Acyl-sn-glycerol 3-phosphate + CoA (R00851, EC 2.3.1.15). Catalysed by glycerol-3-phosphate O-acyltransferase: CTG9301_04290.
Step 2: 1-Acyl-sn-glycerol 3-phosphate => Phosphatidate. Phosphatidate + CoA <=> 1-Acyl-sn-glycerol 3-phosphate + Acyl-CoA (R02241, EC 2.3.1.51). Catalysed by 1-acyl-sn-glycerol-3-phosphate acyltransferase: CTG9301_02375, CTG9301_04115.
Step 3: Phosphatidate => 1,2-Diacyl-sn-glycerol. Reaction R02239. No gene is listed for this step.
Step 4: 1,2-Diacyl-sn-glycerol => Triacylglycerol. Reaction R02251. No gene is listed for this step.

[Further reactions]
  Acyl-[acyl-carrier protein] => Acyl phosphate. Acyl-[acyl-carrier protein] + Orthophosphate <=> Acyl phosphate + Acyl-carrier protein (R12240, EC 2.3.1.274). Catalysed by phosphate acyltransferase: CTG9301_04310.
